Generated from BioCyc Pathway/Genome Database (djinnome/ecol316435-wgscyc): nucleoside and nucleotide degradation (archaea)
Organism: an organism or community that the file does not name
3 reactions.
The model file names no subsystems; reactions are grouped by the subsystem or pathway that their identifiers have in BiGG, VMH, KEGG or MetaCyc, so a group may be only a fragment of its pathway.

1. Uridine:orthophosphate ribosyltransferase
   phosphate: HO4P + uridine: C9H12N2O6 → alpha-D-ribose-1-phosphate: C5H9O8P + uracil: C4H4N2O2  (CCO-CYTOSOL)

2. guanosine:orthophosphate ribosyltransferase
   guanosine: C10H13N5O5 + phosphate: HO4P → guanine: C5H5N5O + alpha-D-ribose-1-phosphate: C5H9O8P  (CCO-CYTOSOL)

3. ATP:cytidine 5'-phosphotransferase
   cytidine: C9H13N3O5 + ATP: C10H12N5O13P3 → CMP: C9H12N3O8P + ADP: C10H12N5O10P2 + H+: H  (CCO-CYTOSOL)